Reactions with no subsystem in Porphyromonas somerae (metagenomic species pangenome msp_1158) (part 1 of 2)
Subsystem of Gut microbiome atlas model msp_1158, a genome-scale metabolic model of Porphyromonas somerae (metagenomic species pangenome msp_1158). It holds 345 reactions.

reaction | equation | compartment | EC | gene rule | PMID
rxn00106: Triphosphate phosphohydrolase | Phosphate + PPi -> H2O + Triphosphate | cytosol | 3.6.1.25, 3.6.1.1 | - | -
rxn00104: ATP:polyphosphate phosphotransferase | ADP + H+ + Triphosphate -> ATP + PPi | cytosol | 2.7.4.1 | - | -
rxn10052: adenylate kinase (Inorganic triphosphate) | AMP + H+ + Triphosphate <-> ADP + PPi | cytosol | 2.7.4.3 | - | -
rxn00137: Adenosine 3',5'-bisphosphate 3'(2')-phosphohydrolase | H2O + Adenosine 3-5-bisphosphate -> Phosphate + AMP + H+ | cytosol | 3.1.3.7 | - | -
rxn00142: S-Adenosyl-L-homocysteine aminohydrolase | NH3 + S-Inosyl-L-homocysteine -> H2O + S-Adenosyl-homocysteine + H+ | cytosol | 3.5.4.28 | - | -
rxn02776: S-Adenosyl-L-methionine:uroporphyrin-III C-methyltransferase | 2 S-Adenosyl-L-methionine + 2 H+ + Uroporphyrin III <-> 2 S-Adenosyl-homocysteine + Sirohydrochlorin | cytosol | 2.1.1.107 | - | -
rxn04046: S-adenosyl-L-methionine:cobalt-factor-II C20-methyltransferase | S-Adenosyl-L-methionine + Cobalt-precorrin 2 <-> S-Adenosyl-homocysteine + H+ + Cobalt-precorrin 3 | cytosol | 2.1.1.151 | - | -
rxn09557: uroporphyrinogen methyltransferase | 2 S-Adenosyl-L-methionine + UroporphyrinogenIII <-> 2 S-Adenosyl-homocysteine + 4 H+ + Sirohydrochlorin | cytosol | 2.1.1.107 | - | -
rxn12221: sirohydrochlorin ferrochelatase | Fe2+ + Sirohydrochlorin <-> 2 H+ + Siroheme | cytosol | - | - | -
Biomass_Bacteria | 54.613 H2O + 59.98 ATP + 0.001787 NAD + 4.5e-05 NADH + 0.000335 NADPH + 0.000112 NADP + 0.000168 CoA + 0.01128 NH3 + 0.000223 FAD + 0.000223 Pyridoxal phosphate + 0.000223 S-Adenosyl-L-methionine + 0.000279 Acetyl-CoA + 0.2557 L-Glutamate + 0.000223 Heme + 0.003008 Mn2+ + 0.5953 Glycine + 0.003008 Zn2+ + 0.4991 L-Alanine + 0.2091 GTP + 0.3334 L-Lysine + 0.2342 L-Aspartate + 0.000223 GSH + 0.00376 Sulfate + 0.2874 L-Arginine + 0.1298 CTP + 0.2557 L-Glutamine + 0.2097 L-Serine + 0.000223 TPP + 0.003008 Cu2+ + 0.1493 L-Methionine + 0.1401 UTP + 0.004512 Ca2+ + 0.05523 L-Tryptophan + 0.18 L-Phenylalanine + 0.134 L-Tyrosine + 3.1e-05 Malonyl-CoA + 9.8e-05 Succinyl-CoA + 0.08899 L-Cysteine + 0.000223 Tetrahydrofolate + 0.004512 Cl- + 0.4378 L-Leucine + 0.02481 dATP + 0.03327 Putrescine + 0.0921 L-Histidine + 0.000223 5-10-Methylenetetrahydrofolate + 0.2148 L-Proline + 0.2342 L-Asparagine + 0.003008 Co2+ + 0.4119 L-Valine + 0.2465 L-Threonine + 0.000223 10-Formyltetrahydrofolate + 0.000223 Chorismate + 0.000223 Riboflavin + 0.02561 dGTP + 0.007519 Mg + 0.006744 Spermidine + 0.2823 L-Isoleucine + 0.000223 5-Methyltetrahydrofolate + 0.02561 dCTP + 0.02481 TTP + 0.000223 Siroheme + 5.5e-05 Bactoprenyl diphosphate + 0.006767 Fe2+ + 0.006767 fe3 + 0.001345 two linked disacharide tripeptide murein units (uncrosslinked, middle of chain) + 0.000605 two disacharide linked murein units, tripeptide crosslinked tetrapeptide (A2pm->D-ala) (middle of chain) + 0.005381 two linked disacharide tetrapeptide murein units (uncrosslinked, middle of chain) + 0.005448 two disacharide linked murein units, tetrapeptide corsslinked tetrapeptide (A2pm->D-ala) (middle of chain) + 0.000673 three disacharide linked murein units (tetrapeptide crosslinked tetrapeptide (A2pm->D-ala) & tetrapeptide corsslinked tetrapeptide (A2pm->D-ala)) (middle of chain) -> 59.81 ADP + 58.8062 Phosphate + 0.7498 PPi + 59.81 H+ + Biomass | cytosol | - | - | -
rxn00231: Acetamide amidohydrolase | H2O + Acetamide -> NH3 + Acetate | cytosol | 3.5.1.4 | - | -
rxn02740: (E)-Glutaconate CoA-transferase | Acetyl-CoA + Glutaconic acid <-> Acetate + Glutaconyl-1-CoA | cytosol | 2.8.3.12 | - | -
rxn05833: Acyl-CoA:acetate CoA-transferase | Acetate + Acyl-CoA <-> Acetyl-CoA + Alkanate | cytosol | 2.8.3.8 | - | -
rxn08733: Acetyl-CoA:hexanoate-CoA transferase | Acetyl-CoA + Hexanoate <-> Acetate + Hexanoyl-CoA | cytosol | 2.8.3.8 | - | -
rxn06694: Acetate:citrate-(pro-3S)-lyase(thiol-form) ligase (AMP-forming) | ATP + Acetate + H+ + Citrate (pro-3S)-lyase (thiol form) <-> PPi + AMP + Citrate (pro-3S)-lyase (acetyl form) | cytosol | 6.2.1.22 | - | -
rxn09265: Spermidine acetyltransferase (N8) | Acetyl-CoA + Spermidine -> CoA + H+ + N8-Acetylspermidine | cytosol | 2.3.1.57 | - | -
rxn09949: Spermidine acetyltransferase (spermine) | 2 Acetyl-CoA + Spermine -> 2 CoA + 2 H+ + N1,N12-Diacetylspermine | cytosol | 2.3.1.57 | - | -
rxn00273: Acetyl-CoA:glycine C-acetyltransferase | CoA + 2-Amino-acetoacetate -> Acetyl-CoA + Glycine | cytosol | 2.3.1.29 | - | -
rxn00600: Succinyl-CoA:glycine C-succinyl-transferase(decarboxylating) | Glycine + Succinyl-CoA <-> CoA + 2-Amino-3-oxoadipate | cytosol | 2.3.1.37 | - | -
rxn01627: Succinyl-CoA:glycine C-succinyl-transferase(decarboxylating) | H+ + 2-Amino-3-oxoadipate -> CO2 + 5-Aminolevulinate | cytosol | 2.3.1.37 | - | -
rxn08133: aminopeptidase (pro-gly) | H2O + L-Prolinylglycine <-> Glycine + L-Proline | cytosol | 3.4.11.2 | - | -
rxn09499: glycine-cleavage complex (lipoamide), mitochondrial | Glycine + H+ + Lipoamide <-> CO2 + S-aminomethyldihydrolipoamide | cytosol | 1.4.4.2 | - | -
rxn09498: glycine-cleavage system (lipoamide) irreversible, mitochondrial | Tetrahydrofolate + S-aminomethyldihydrolipoamide <-> NH3 + 5-10-Methylenetetrahydrofolate + Dihydrolipoamide | cytosol | 2.1.2.10 | - | -
rxn00909: 5-Methyltetrahyfrofolate:(acceptor) oxidoreductase | 5-10-Methylenetetrahydrofolate + FADH2 <-> FAD + 5-Methyltetrahydrofolate | cytosol | 1.5.1.20, 1.7.99.5 | - | -
rxn11007: TMDSf | 5-10-Methylenetetrahydrofolate + dUMP + FMNH2 <-> FMN + Tetrahydrofolate + dTMP | cytosol | 2.1.1.45 | - | -
rxn10951: PDH2 | CoA + Pyruvate + FMN + H+ -> CO2 + Acetyl-CoA + FMNH2 | cytosol | 1.2.7.1 | - | -
rxn00685: 5,6,7,8-Tetrahydrofolate:NAD+ oxidoreductase | NAD + Tetrahydrofolate -> NADH + 3 H+ + Folate | cytosol | 1.5.1.3 | - | -
rxn00687: 5,6,7,8-Tetrahydrofolate:NADP+ oxidoreductase | NADP + Tetrahydrofolate -> NADPH + 3 H+ + Folate | cytosol | 1.5.1.3 | - | -
rxn01241: Dihydrolipoamide:NAD+ oxidoreductase | NAD + Dihydrolipoamide <-> NADH + H+ + Lipoamide | cytosol | 1.8.1.4 | - | -
rxn09631: thiazole phosphate synthesis (xylulose 5-phosphate), yeast-specific | Glycine + H+ + L-Cysteine + D-Xylulose5-phosphate + O-Acetyl-L-homoserine -> 3 H2O + CO2 + NH3 + Pyruvate + Acetate + GABA + 4-Methyl-5--2-phosphoethyl-thiazole | cytosol | - | - | -
rxn00950: Cystathionine L-homocysteine-lyase (deaminating) | H2O + Cystathionine <-> NH3 + Pyruvate + Homocysteine | cytosol | 4.4.1.8 | - | -
rxn01645: L-2,4-Diaminobutanoate:pyruvate aminotransferase | Pyruvate + L-2,4-Diaminobutyrate <-> L-Alanine + L-Aspartate4-semialdehyde | cytosol | 2.6.1.46 | - | -
rxn02875: N-Acetylmuramoyl-Ala amidohydrolase | H2O + N-Acetylmuramoyl-Ala <-> L-Alanine + N-Acetyl-D-muramoate | cytosol | 3.5.1.28 | - | -
rxn14346: N-Acetylmuramoyl-Ala amidohydrolase | H2O + N-Acetylmuramoyl-Ala <-> L-Alanine + N-Acetylmuramate | cytosol | 3.5.1.28 | - | -
rxn02185: 2-Acetolactate pyruvate-lyase (carboxylating) | TPP + ALCTT <-> Pyruvate + 2-Hydroxyethyl-ThPP | cytosol | 2.2.1.6 | - | -
rxn05938 | CoA + Pyruvate + Oxidizedferredoxin -> CO2 + Acetyl-CoA + H+ + Reducedferredoxin | cytosol | 1.2.7.1 | - | -
rxn05937: Ferredoxin:NADP+ oxidoreductase | NADP + H+ + Reducedferredoxin <-> NADPH + Oxidizedferredoxin | cytosol | 1.18.1.2 | - | -
rxn05759: Reduced ferredoxin:H+ oxidoreductase | 2 Oxidizedferredoxin + H2 -> 2 H+ + 2 Reducedferredoxin | cytosol | 1.12.7.2 | - | -
rxn05939: 2-oxoglutarate synthase (rev) | CO2 + H+ + Succinyl-CoA + Reducedferredoxin <-> CoA + 2-Oxoglutarate + Oxidizedferredoxin | cytosol | 1.2.7.3 | - | -
rxn02339: 4-Hydroxy-L-glutamate:2-oxoglutarate aminotransferase | 2-Oxoglutarate + 4-Hydroxy-L-glutamate <-> L-Glutamate + 4-Hydroxy-2-oxoglutarate | cytosol | 2.6.1.23, 2.6.1.1 | - | -
rxn01210: 10-Formyltetrahydrofolate:L-glutamate ligase (ADP-forming) | ATP + L-Glutamate + 10-Formyltetrahydrofolate -> ADP + Phosphate + H+ + 10-Formyl-THF-L-glutamate | cytosol | 6.3.2.12, 6.3.2.17 | - | -
rxn06882: 10-Formyltetrahydrofolyl L-glutamate:L-glutamate gamma-ligase | ATP + L-Glutamate + 10-Formyl-THF-L-glutamate -> ADP + Phosphate + H+ + 10-Formyl-THF-polyglutamate | cytosol | 6.3.2.17 | - | -
rxn11732 | NADH + 2-Oxoglutarate + H+ -> NAD + 2-Hydroxyglutarate | cytosol | 1.1.1.95 | - | -
rxn05940: 2-oxobutanoate:ferredoxin 2-oxidoreductase (CoA-propionylating) | CoA + 2-Oxobutyrate + Oxidizedferredoxin <-> CO2 + H+ + Propionyl-CoA + Reducedferredoxin | cytosol | 1.2.7.1, 1.2.7.2 | - | -
rxn07193: 3-(indol-3-yl)pyruvate:ferredoxin oxidoreductase | CO2 + H+ + S-2-(Indol-3-yl)acetyl-CoA + Reducedferredoxin -> CoA + Indolepyruvate + Oxidizedferredoxin | cytosol | 1.2.7.8 | - | -
rxn06200: Phosphoenolpyruvate:protein-L-histidine N-pros-phosphotransferase | Pyruvate + H+ + Protein N-pros-phosphohistidine -> Phosphoenolpyruvate + Protein histidine | cytosol | 2.7.3.9 | - | -
rxn00411: CTP:pyruvate O2-phosphotransferase | Phosphoenolpyruvate + CDP -> Pyruvate + CTP | cytosol | 2.7.1.40 | - | -
rxn90004 | Pyruvate + dCTP <-> Phosphoenolpyruvate + dCDP | cytosol | 2.7.1.40 | - | -
rxn00460: UTP:pyruvate O2-phosphotransferase | UDP + Phosphoenolpyruvate -> Pyruvate + UTP | cytosol | 2.7.1.40 | - | -
rxn90005 | Pyruvate + TTP <-> Phosphoenolpyruvate + dTDP | cytosol | 2.7.1.40 | - | -
rxn00517: ITP:pyruvate O2-phosphotransferase | Phosphoenolpyruvate + IDP -> Pyruvate + ITP | cytosol | 2.7.1.40 | - | -
rxn00557: ITP:D-fructose-6-phosphate 1-phosphotransferase | ITP + D-fructose-6-phosphate -> IDP + D-fructose-1,6-bisphosphate | cytosol | 2.7.1.11 | - | -
rxn08067: adentylate kinase (ITP) | AMP + ITP <-> ADP + IDP | cytosol | 2.7.4.3 | - | -
rxn01348: ITP:Sedoheptulose 7-phosphate 1-phosphotransferase | ITP + Sedoheptulose7-phosphate -> IDP + Sedoheptulose 1,7-bisphosphate | cytosol | 2.7.1.11 | - | -
rxn00556: UTP:D-fructose-6-phosphate 1-phosphotransferase | UTP + D-fructose-6-phosphate -> UDP + D-fructose-1,6-bisphosphate | cytosol | 2.7.1.11 | - | -
rxn01347: UTP:Sedoheptulose 7-phosphate 1-phosphotransferase | UTP + Sedoheptulose7-phosphate -> UDP + Sedoheptulose 1,7-bisphosphate | cytosol | 2.7.1.11 | - | -
rxn09486: UDP-N-acetylglucosamine diphosphorylase | UTP + N-Acetyl-D-glucosamine1-phosphate <-> PPi + UDP-N-acetyl-D-galactosamine | cytosol | 2.7.7.23 | - | -
rxn00554: CTP:D-fructose-6-phosphate 1-phosphotransferase | CTP + D-fructose-6-phosphate -> CDP + D-fructose-1,6-bisphosphate | cytosol | 2.7.1.11 | - | -
rxn01346: CTP:Sedoheptulose 7-phosphate 1-phosphotransferase | CTP + Sedoheptulose7-phosphate -> CDP + Sedoheptulose 1,7-bisphosphate | cytosol | 2.7.1.11 | - | -
rxn08306: CDP-diacylglycerol synthetase (n-C12:0) | CTP + 1,2-didodecanoyl-sn-glycerol 3-phosphate <-> PPi + CDP-1,2-didodecanoylglycerol | cytosol | 2.7.7.41 | - | -
rxn08307: CDP-diacylglycerol synthetase (n-C14:0) | CTP + 1,2-ditetradecanoyl-sn-glycerol 3-phosphate <-> PPi + CDP-1,2-ditetradecanoylglycerol | cytosol | 2.7.7.41 | - | -
rxn08308: CDP-diacylglycerol synthetase (n-C14:1) | CTP + 1,2-ditetradec-7-enoyl-sn-glycerol 3-phosphate <-> PPi + CDP-1,2-ditetradec-7-enoylglycerol | cytosol | 2.7.7.41 | - | -
rxn08309: CDP-diacylglycerol synthetase (n-C16:0) | CTP + 1,2-dihexadecanoyl-sn-glycerol 3-phosphate <-> PPi + CDP-1,2-dihexadecanoylglycerol | cytosol | 2.7.7.41 | - | -
rxn08310: CDP-diacylglycerol synthetase (n-C16:1) | CTP + 1,2-dihexadec-9-enoyl-sn-glycerol 3-phosphate <-> PPi + CDP-1,2-dihexadec-9-enoylglycerol | cytosol | 2.7.7.41 | - | -
rxn08311: CDP-diacylglycerol synthetase (n-C18:0) | CTP + 1,2-dioctadecanoyl-sn-glycerol 3-phosphate <-> PPi + CDP-1,2-dioctadecanoylglycerol | cytosol | 2.7.7.41 | - | -
rxn08312: CDP-diacylglycerol synthetase (n-C18:1) | CTP + 1,2-dioctadec-11-enoyl-sn-glycerol 3-phosphate <-> PPi + CDP-1,2-dioctadec-11-enoylglycerol | cytosol | 2.7.7.41 | - | -
rxn09237: ribonucleoside-triphosphate reductase (CTP) (flavodoxin) | CTP + flavodoxin (reduced) <-> H2O + dCTP + flavodoxin (oxidized) | cytosol | - | - | -
rxn08519: flavodoxin reductase (NADPH) | NADPH + H+ + flavodoxin (oxidized) <-> NADP + flavodoxin (reduced) | cytosol | 1.18.1.2 | - | -
rxn09235: ribonucleoside-triphosphate reductase (ATP) (flavodoxin) | ATP + flavodoxin (reduced) <-> H2O + dATP + flavodoxin (oxidized) | cytosol | - | - | -
rxn90003 | H+ + dATP + 3-Phosphoglycerate <-> dADP + 1,3-Bisphospho-D-glycerate | cytosol | 2.7.2.3 | - | -
rxn90002 | H+ + 3-Phosphoglycerate + dGTP <-> 1,3-Bisphospho-D-glycerate + dGDP | cytosol | 2.7.2.3 | - | -
rxn10003: phosphopantothenate-cysteine ligase | CTP + L-Cysteine + 4-phosphopantothenate -> Phosphate + H+ + CDP + (R)-4'-Phosphopantothenoyl-L-cysteine | cytosol | 6.3.2.5 | - | -
rxn10220: isoheptadecanoyl-phosphatidate cytidylyltransferase | CTP + 1,2-diisoheptadecanoyl-sn-glycerol 3-phosphate <-> PPi + CDP-1,2-diisoheptadecanoylglycerol | cytosol | 2.7.7.41 | - | -
rxn10221: anteisoheptadecanoyl-phosphatidate cytidylyltransferase | CTP + 1,2-dianteisoheptadecanoyl-sn-glycerol 3-phosphate <-> PPi + CDP-1,2-dianteisoheptadecanoylglycerol | cytosol | 2.7.7.41 | - | -
rxn10222: isotetradecanoyl-phosphatidate cytidylyltransferase | CTP + 1,2-diisotetradecanoyl-sn-glycerol 3-phosphate <-> PPi + CDP-1,2-diisotetradecanoylglycerol | cytosol | 2.7.7.41 | - | -
rxn10223: isopentadecanoyl-phosphatidate cytidylyltransferase | CTP + 1,2-diisopentadecanoyl-sn-glycerol 3-phosphate <-> PPi + CDP-1,2-diisopentadecanoylglycerol | cytosol | 2.7.7.41 | - | -
rxn10224: anteisopentadecanoyl-phosphatidate cytidylyltransferase | CTP + 1,2-dianteisopentadecanoyl-sn-glycerol 3-phosphate <-> PPi + CDP-1,2-dianteisopentadecanoylglycerol | cytosol | 2.7.7.41 | - | -
rxn10225: isohexadecanoyl-phosphatidate cytidylyltransferase | CTP + 1,2-diisohexadecanoyl-sn-glycerol 3-phosphate <-> PPi + CDP-1,2-diisohexadecanoylglycerol | cytosol | 2.7.7.41 | - | -
rxn03194: (S)-2-Aceto-2-hydroxybutanoate pyruvate-lyase (carboxylating) | 2-Oxobutyrate + 2-Hydroxyethyl-ThPP -> TPP + 2-Aceto-2-hydroxybutanoate | cytosol | 2.2.1.6 | - | -
rxn04676: D-xylulose-5-phosphate:thiamin diphosphate | TPP + D-Xylulose5-phosphate <-> Glyceraldehyde3-phosphate + 2-(1,2-Dihydroxyethyl)-TPP | cytosol | 2.2.1.1, 2.2.1.3 | - | -
rxn04678: D-Sedoheptulose-7-phosphate:thiamin diphosphate | TPP + Sedoheptulose7-phosphate <-> ribose-5-phosphate + 2-(1,2-Dihydroxyethyl)-TPP | cytosol | 2.2.1.1 | - | -
rxn09632: thiamin diphosphatase, extracellular | 2 H2O + TPP -> 2 Phosphate + 2 H+ + Thiamin | cytosol | 3.1.3.2 | - | -
rxn13741: proline oxidase | L-Proline + Ubiquinone-8 -> H+ + 1-Pyrroline-5-carboxylate + Ubiquinol-8 | cytosol | 1.5.1.2 | - | -
rxn00558: D-Glucose-6-phosphate ketol-isomerase | D-glucose-6-phosphate <-> D-fructose-6-phosphate | cytosol | 5.3.1.9 | - | -
rxn00551: Pyrophosphate:D-fructose-6-phosphate 1-phosphotransferase | PPi + D-fructose-6-phosphate -> Phosphate + H+ + D-fructose-1,6-bisphosphate | cytosol | 2.7.1.90 | - | -
rxn00559: D-Mannose-6-phosphate ketol-isomerase | D-mannose-6-phosphate <-> D-fructose-6-phosphate | cytosol | 5.3.1.8 | - | -
rxn00743: Glycerone phosphate phosphohydrolase (alkaline optimum) | H2O + Glycerone-phosphate -> Phosphate + H+ + Glycerone | cytosol | 3.1.3.1 | - | -
rxn00796: Dethiobiotin:sulfur sulfurtransferase | 2 S + Dethiobiotin -> BIOT + H2S | cytosol | 2.8.1.6 | - | -
rxn06726: Biotin:apo-[acetyl-CoA:carbondioxide ligase (ADP-forming)] ligase | ATP + H+ + BIOT + Apo-[acetyl-CoA carboxylase] -> PPi + AMP + Holo-[acetyl-CoA carboxylase] | cytosol | 6.3.4.15 | - | -
rxn07581: protein N6-(octanoyl)lysine:sulfur sulfurtransferase | 2 S-Adenosyl-L-methionine + 2 H2S + Protein N6-(octanoyl)lysine -> 2 L-Methionine + 2 5'-Deoxyadenosine + Protein N6-(lipoyl)lysine | cytosol | 2.8.1.8 | - | -
rxn06768: Formate acetyltransferase-glycine | S-Adenosyl-L-methionine + Dihydroflavodoxin + [Formate C-acetyltransferase]-glycine <-> L-Methionine + 5'-Deoxyadenosine + Flavodoxin semiquinone + [Formate C-acetyltransferase]-glycin-2-yl radical | cytosol | 1.97.1.4 | - | -
rxn07437: L-methionine:thioredoxin-disulfide S-oxidoreductase | H2O + L-Methionine + trdox <-> trdrd + L-Methionine (S)-S-oxide | cytosol | 1.8.4.11, 1.8.4.13 | - | -
rxn05733: cysteine synthase (Thiosulfate) | H2S2O3 + O-Acetyl-L-serine + trdrd -> Acetate + Sulfite + L-Cysteine + trdox | cytosol | 4.2.99.8, 2.5.1.47, 2.5.1.49 | - | -
rxn06595: peptide-L-methionine:thioredoxin-disulfide S-oxidoreductase | H2O + trdox + Peptide-L-methionine <-> trdrd + Peptide-L-methionine (S)-S-oxide | cytosol | 1.8.4.11 | - | -
rxn06641: 2'-Deoxyribonucleoside diphosphate:oxidized-thioredoxin | trdrd + Ribonucleoside diphosphate -> H2O + 2'-Deoxyribonucleoside diphosphate + trdox | cytosol | 1.17.4.1 | - | -
rxn07438: peptide-methionine:thioredoxin-disulfide S-oxidoreductase | H2O + trdox + Peptide-L-methionine <-> trdrd + Peptide-L-methionine (R)-S-oxide | cytosol | 1.8.4.12 | - | -
rxn06648: 2'-Deoxyribonucleoside triphosphate:oxydized-thioredoxin | Ribonucleoside triphosphate + trdrd -> H2O + 2'-Deoxyribonucleoside triphosphate + trdox | cytosol | 1.17.4.2 | - | -
rxn00955: S-(5-deoxy-D-ribos-5-yl)-L-homocysteine homocysteine-lyase | H2O + S-Ribosylhomocysteine -> D-Ribose + Homocysteine | cytosol | 4.4.1.21 | - | -
rxn01228: Lactose 6-phosphate galactohydrolase | H2O + Lactose-6-phosphate -> Phosphate + H+ + LACT | cytosol | 3.2.1.23 | - | -
rxn00816: Lactose galactohydrolase | H2O + LACT -> D-Glucose + Galactose | cytosol | 3.2.1.108, 3.2.1.23 | - | -
rxn08129: Amylomaltase (maltohexaose) | Maltose + Maltohexaose <-> D-Glucose + Maltoheptaose | cytosol | 2.4.1.25 | - | -
rxn09502: Glucokinase | ATP + D-Glucose -> ADP + beta-D-Glucose 6-phosphate | cytosol | 2.7.1.2 | - | -
rxn09978: beta-glucosidase (methyl-alpha-D-glucoside) | H2O + alpha-Methyl-D-glucoside <-> D-Glucose + Methanol | cytosol | 3.2.1.21 | - | -
rxn09979: beta-glucosidase | H2O + beta-Methylglucoside <-> D-Glucose + Methanol | cytosol | 3.2.1.21 | - | -
rxn06196: Protein-L-glutamate-O4-methyl-ester acylhydrolase | H2O + Protein glutamate methyl ester <-> H+ + Methanol + Protein glutamate | cytosol | 3.1.1.61 | - | -
rxn06195: S-Adenosyl-L-methionine:protein-L-glutamate O-methyltransferase | S-Adenosyl-L-methionine + Protein glutamate -> S-Adenosyl-homocysteine + Protein glutamate methyl ester | cytosol | 2.1.1.80 | - | -
rxn08582: aldose-1-epimerase | beta D-Galactose <-> Galactose | cytosol | 5.1.3.3 | - | -
rxn01684: Purine nucleoside:orthophosphate ribosyltransferase | Phosphate + H+ + Nebularine <-> Purine + Ribose 1-phosphate | cytosol | 2.4.2.1 | - | -
rxn02046: D-O-Phosphoserine phosphohydrolase | H2O + D-O-Phosphoserine -> Phosphate + H+ + D-Serine | cytosol | 3.1.3.3 | - | -
rxn02138: dTDPglucose 4-epimerase | dTDPglucose <-> dTDP-galactose | cytosol | 5.1.3.2 | - | -
rxn02195: 3'-Ribonucleotide phosphohydrolase | H2O + 3'-Ribonucleotide -> Phosphate + H+ + Ribonucleoside | cytosol | 3.1.3.6 | - | -
rxn02410: 1-Palmitoylglycerol-3-phosphate:NADP+ oxidoreductase | NADPH + H+ + Palmitoylglycerone phosphate -> NADP + 1-Palmitoylglycerol 3-phosphate | cytosol | 1.1.1.101 | - | -
rxn02454: Nucleoside-2',3'-cyclic-phosphate 3'-nucleotidohydrolase | H2O + 2',3'-Cyclic nucleotide -> Nucleoside 3'-phosphate | cytosol | 3.1.4.16 | - | -
rxn02570: Hydrogen selenide:NADP+ oxidoreductase | 4 NADPH + 2 H+ + Selenite -> 3 H2O + 4 NADP + Selenide | cytosol | 1.8.1.2 | - | -
rxn02581: Galactosylglycerol galactohydrolase | H2O + Galactosylglycerol -> Glycerol + Galactose | cytosol | 3.2.1.23 | - | -
rxn02632: (S,S)-Butane-2,3-diol:NAD+ oxidoreductase | NAD + (S,S)-2,3-Butanediol <-> NADH + H+ + (S)-Acetoin | cytosol | 1.1.1.76 | - | -
rxn02822: Digalactosylceramide galactohydrolase | H2O + Digalactosylceramide -> Galactose + Cerebroside | cytosol | 3.2.1.22 | - | -
rxn02849: L-Glutaminyl-peptide gamma-gluramyltransferase (cyclizing) | H+ + L-Glutaminyl-peptide -> NH3 + 5-Oxoprolyl-peptide | cytosol | 2.3.2.5 | - | -
rxn02922: Trihexosylceramide N-acetylhexosaminohydrolase | H2O + Globoside -> N-Acetyl-D-chondrosamine + Trihexosylceramide | cytosol | 3.2.1.52 | - | -
rxn02936: 3-Phospho-D-erythronate hydro-lyase | 3-Phospho-D-erythronate <-> H2O + Phosphoenol-4-deoxy-3-tetrulosonate | cytosol | 4.2.1.11 | - | -
rxn03008: Androstan-3alpha,17beta-diol:NAD+ oxidoreductase | NADH + H+ + Androstanolone -> NAD + Androstan-3alpha,17beta-diol | cytosol | 1.1.1.53 | - | -
rxn03123: UDPgalactose:beta-D-galactosyl-1,4-N-acetyl-D-glucosamine | UDP-galactose + N-Acetyllactosamine <-> UDP + alpha-D-Galactosyl-1,3-beta-D-galactosyl-1,4-N-acetyl-D-glucosamine | cytosol | 2.4.1.87 | - | -
rxn03158: UDPgalactose:beta-D-galactosyl-beta-1,4-N-acetyl-D-glucosaminyl- | UDP-galactose + beta-D-Galactosyl-beta-1,4-N-acetyl-D-glucosaminylglycopeptide <-> UDP + alpha-D-Galactosyl-1,3-D-galactosylbeta-1,4-N-acetyglucosaminyl- glycopeptide | cytosol | 2.4.1.87 | - | -
rxn03264: ATP:L-methione S-adenosyltransferase | H2O + ATP + Selenomethionine <-> Phosphate + PPi + Se-Adenosylselenomethionine | cytosol | 2.5.1.6 | - | -
rxn03269: dTDP-6-deoxy-L-mannose:NADP+ 4-oxidoreductase | NADPH + H+ + GDP-4-oxo-L-rhamnose -> NADP + GDP-L-rhamnose | cytosol | 1.1.1.133 | - | -
rxn03282 | NAD + 5beta-Cholestane-3alpha,7alpha,26-triol <-> NADH + H+ + 3alpha,7alpha-Dihydroxy-5beta-cholestan-26-al | cytosol | 1.1.1.1 | - | -
rxn03462: Gal-beta1->3GalNAc-beta1->4Gal-beta1->4Glc-beta1->1'Cer | H2O + GA1 -> Galactose + GA2 | cytosol | 3.2.1.23 | - | -
rxn02495: beta-D-Galactosyl-1,4-beta-D-glucosylceramide | H2O + GA2 -> N-Acetyl-D-chondrosamine + LacCer | cytosol | 3.2.1.52 | - | -
rxn03465: Acylneuraminyl hydrolase | H2O + GQ1 -> Neu5Ac + GT1b | cytosol | 3.2.1.18 | - | -
rxn03467 | H2O + GT1b -> Neu5Ac + GD1b | cytosol | 3.2.1.18 | - | -
rxn03548 | trans-3-Chloro-2-propene-1-ol -> 2 H+ + 3-Chloroallyl aldehyde | cytosol | 1.1.1.1 | - | -
rxn03549 | cis-3-Chloro-2-propene-1-ol -> 2 H+ + 3-Chloroallyl aldehyde | cytosol | 1.1.1.1 | - | -
rxn03891: trans-hexaprenyltranstransferase | Isopentenyldiphosphate + all-trans-Hexaprenyl diphosphate -> PPi + all-trans-Heptaprenyl diphosphate | cytosol | 2.5.1.30 | - | -
rxn03902: UDPMurAc(oyl-L-Ala-D-gamma-Glu-L-Lys-D-Ala-D-Ala):undecaprenyl- | Undecaprenylphosphate + UDP-N-acetylmuramoyl-L-alanyl-D-glutamyl-L-lysyl-D-alanyl-D-alanine <-> UMP + N-acetylmuramoyl-L-alanyl-D-glutamyl-L-lysyl-D-alanyl-D-alanine-diphosphoundecaprenol | cytosol | 2.7.8.13 | - | -
rxn03405: UDP-N-acetylglucosamine-N-acetylmuramyl-(pentapeptide)pyrophosphoryl-undecaprenol N-acetylglucosamine transferase | UDP-N-acetylglucosamine + N-acetylmuramoyl-L-alanyl-D-glutamyl-L-lysyl-D-alanyl-D-alanine-diphosphoundecaprenol <-> UDP + Undecaprenyl-diphospho-N-acetylmuramoyl-(N-acetylglucosamine)-L-alanyl-D-glutamyl-L-lysyl-D-alanyl-D-alanine | cytosol | 2.4.1.227 | - | -
rxn04866 | NADPH + H+ + GDP-4-keto-6-L-deoxygalactose -> NADP + GDP-L-fucose | cytosol | 1.1.1.271 | - | -
rxn04943: L-iditol:NAD+ 2-oxidoreductase | NADH + H+ + L-Sorbose -> NAD + L-Iditol | cytosol | 1.1.1.14 | - | -
rxn05030: di-trans,poly-cis-decaprenyl-diphosphate:isopentenyl-diphosphate | Isopentenyldiphosphate + all trans Decaprenyl diphosphate -> PPi + Bactoprenyl diphosphate | cytosol | 2.5.1.31 | - | -
rxn08958: murein polymerizing transglycosylase 2 (three linked units) | Undecaprenyl-diphospho-N-acetylmuramoyl--N-acetylglucosamine-L-ala-D-glu-meso-2-6-diaminopimeloyl-D-ala-D-ala + two linked disacharide pentapeptide murein units (uncrosslinked, middle of chain) <-> Bactoprenyl diphosphate + three linked disacharide pentapeptide murein units (uncrosslinked, middle of chain) | cytosol | - | - | -
rxn08889: murein crosslinking transpeptidase 1A:(A2pm->D-ala) (periplasm) | three linked disacharide pentapeptide murein units (uncrosslinked, middle of chain) <-> 2 D-Alanine + three disacharide linked murein units (pentapeptide crosslinked tetrapeptide (A2pm->D-ala) tetrapeptide corsslinked tetrapeptide (A2pm->D-ala)) (middle of chain) | cytosol | - | - | -
rxn08890: murein D,D-carboxypeptidase (murein5px4p) (periplasm) | H2O + two disacharide linked murein units, pentapeptide crosslinked tetrapeptide (A2pm->D-ala) (middle of chain) <-> D-Alanine + two disacharide linked murein units, tetrapeptide corsslinked tetrapeptide (A2pm->D-ala) (middle of chain) | cytosol | 3.4.16.4 | - | -
rxn08891: murein D,D-carboxypeptidase (murein5px4px4p) (periplasm) | H2O + three disacharide linked murein units (pentapeptide crosslinked tetrapeptide (A2pm->D-ala) tetrapeptide corsslinked tetrapeptide (A2pm->D-ala)) (middle of chain) <-> D-Alanine + three disacharide linked murein units (tetrapeptide crosslinked tetrapeptide (A2pm->D-ala) & tetrapeptide corsslinked tetrapeptide (A2pm->D-ala)) (middle of chain) | cytosol | 3.4.16.4 | - | -
rxn08892: murein D,D-carboxypeptidase (murein5p5p) (periplasm) | H2O + two linked disacharide pentapeptide murein units (uncrosslinked, middle of chain) <-> D-Alanine + two linked disacharide pentapeptide and tetrapeptide murein units (uncrosslinked, middle of chain) | cytosol | 3.4.16.4 | - | -
rxn08893: murein D,D-carboxypeptidase (murein5p4p) (periplasm) | H2O + two linked disacharide pentapeptide and tetrapeptide murein units (uncrosslinked, middle of chain) <-> D-Alanine + two linked disacharide tetrapeptide murein units (uncrosslinked, middle of chain) | cytosol | 3.4.16.4 | - | -
rxn08894: murein D,D-carboxypeptidase (murein5p3p) (periplasm) | H2O + two linked disacharide pentapeptide and tripeptide murein units (uncrosslinked, middle of chain) <-> D-Alanine + two linked disacharide tetrapeptide and tripeptide murein units (uncrosslinked, middle of chain) | cytosol | 3.4.16.4 | - | -
rxn08927: murein L,D-carboxypeptidase (murein4p4p) (periplasm) | H2O + two linked disacharide tetrapeptide murein units (uncrosslinked, middle of chain) <-> D-Alanine + two linked disacharide tetrapeptide and tripeptide murein units (uncrosslinked, middle of chain) | cytosol | 3.4.17.13 | - | -
rxn08929: murein L,D-carboxypeptidase (murein4p3p) (periplasm) | H2O + two linked disacharide tetrapeptide and tripeptide murein units (uncrosslinked, middle of chain) <-> D-Alanine + two linked disacharide tripeptide murein units (uncrosslinked, middle of chain) | cytosol | 3.4.17.13 | - | -
rxn08897: murein D,D-endopeptidase (murein5px4p) (periplasm) | H2O + two disacharide linked murein units, pentapeptide crosslinked tetrapeptide (A2pm->D-ala) (middle of chain) <-> two linked disacharide pentapeptide and tetrapeptide murein units (uncrosslinked, middle of chain) | cytosol | - | - | -
rxn05050: 5'-ribonucleotide phosphohydrolase | H2O + 5'-Ribonucleotide -> Phosphate + H+ + Ribonucleoside | cytosol | 3.1.3.5 | - | -
rxn05247: FACOAL140(ISO) | ATP + CoA + H+ + fa1 -> PPi + AMP + fa1coa | cytosol | 6.2.1.3 | - | -
rxn10216: isotetradecanoyl-1-acylglycerol-3-phosphate O-acyltransferase | fa1coa + 1-isotetradecanoyl-sn-glycerol 3-phosphate -> CoA + 1,2-diisotetradecanoyl-sn-glycerol 3-phosphate | cytosol | 2.3.1.51 | - | -
rxn05248: FACOAL150(anteiso) | ATP + CoA + H+ + fa4 -> PPi + AMP + fa4coa | cytosol | 6.2.1.3 | - | -
rxn10218: anteisopentadecanoyl-1-acylglycerol-3-phosphate O-acyltransferase | fa4coa + 1-anteisopentadecanoyl-sn-glycerol 3-phosphate -> CoA + 1,2-dianteisopentadecanoyl-sn-glycerol 3-phosphate | cytosol | 2.3.1.51 | - | -
rxn05249: FACOAL150(ISO) | ATP + CoA + H+ + fa3 -> PPi + AMP + fa3coa | cytosol | 6.2.1.3 | - | -
rxn10217: isopentadecanoyl-1-acylglycerol-3-phosphate O-acyltransferase | fa3coa + 1-isopentadecanoyl-sn-glycerol 3-phosphate -> CoA + 1,2-diisopentadecanoyl-sn-glycerol 3-phosphate | cytosol | 2.3.1.51 | - | -
rxn05250: FACOAL160(ISO) | ATP + CoA + H+ + fa6 -> PPi + AMP + fa6coa | cytosol | 6.2.1.3 | - | -
rxn10219: isohexadecanoyl-1-acylglycerol-3-phosphate O-acyltransferase | fa6coa + 1-isohexadecanoyl-sn-glycerol 3-phosphate -> CoA + 1,2-diisohexadecanoyl-sn-glycerol 3-phosphate | cytosol | 2.3.1.51 | - | -
rxn05251: FACOAL170(anteiso) | ATP + CoA + H+ + fa12 -> PPi + AMP + fa12coa | cytosol | 6.2.1.3 | - | -
rxn10215: anteisoheptadecanoyl-1-acylglycerol-3-phosphate O-acyltransferase | fa12coa + 1-anteisoheptadecanoyl-sn-glycerol 3-phosphate -> CoA + 1,2-dianteisoheptadecanoyl-sn-glycerol 3-phosphate | cytosol | 2.3.1.51 | - | -
rxn05252: FACOAL170(ISO) | ATP + CoA + H+ + fa11 -> PPi + AMP + fa11coa | cytosol | 6.2.1.3 | - | -
rxn10214: isoheptadecanoyl-1-acylglycerol-3-phosphate O-acyltransferase | fa11coa + 1-isoheptadecanoyl-sn-glycerol 3-phosphate -> CoA + 1,2-diisoheptadecanoyl-sn-glycerol 3-phosphate | cytosol | 2.3.1.51 | - | -
rxn05763: Dinucleotide nucleotidohydrolase | H2O + Dinucleotide -> 2 Mononucleotide | cytosol | 3.6.1.9 | - | -
rxn05778 | NADH + NH3 + 2-Oxo acid -> H2O + NAD + alpha-Amino acid | cytosol | 1.4.1.1, 1.4.1.2, 1.4.1.3, 1.4.1.4, 1.4.1.5, 1.4.1.7, 1.4.1.8, 1.4.1.9, 1.4.1.10, 1.4.1.12, 1.4.1.15, 1.4.1.19, 1.4.1.20 | - | -
rxn05779 | NADPH + NH3 + 2-Oxo acid -> H2O + NADP + alpha-Amino acid | cytosol | 1.4.1.1, 1.4.1.2, 1.4.1.3, 1.4.1.4, 1.4.1.5, 1.4.1.7, 1.4.1.8, 1.4.1.9, 1.4.1.10, 1.4.1.12, 1.4.1.15, 1.4.1.19, 1.4.1.20 | - | -
rxn05872: Secondary_alcohol:NAD+ oxidoreductase | NADH + H+ + Ketone -> NAD + Secondary alcohol | cytosol | 1.1.1.1 | - | -
rxn05874: Orthophosphoric-monoester phosphohydrolase (alkaline optimum) | H2O + Phosphate monoester -> Phosphate + Alcohol + H+ | cytosol | 3.1.3.1, 3.1.3.2 | - | -
rxn12013: thiol-containing-reductant:hydroperoxide oxidoreductase | H2O + Alcohol + R-S-S-R -> 2 RSH + ROOH | cytosol | 1.11.1.15 | - | -
rxn07199: thiol-containing-reductant:hydroperoxide oxidoreductase | 2 RSH + ROOH <-> H2O + ROH + R-S-S-R | cytosol | 1.11.1.15 | - | -
rxn05927: Dethiobiotin:sulfur sulfurtransferase | 2 S-Adenosyl-L-methionine + S + Dethiobiotin -> 2 L-Methionine + BIOT + 2 5'-Deoxyadenosine | cytosol | 2.8.1.6 | - | -
rxn05994: acyl-[acyl-carrier-protein]:NAD+ oxidoreductase | NADH + H+ + trans-2,3-Dehydroacyl-[acyl-carrier protein] -> NAD + Acyl-[acyl-carrier protein] | cytosol | 1.3.1.9 | - | -